Isoquinoline alkaloid biosynthesis in Burkholderia sp. CCGE1001
Subsystem of Path2Models BMID000000141256, a genome-scale metabolic model of Burkholderia sp. CCGE1001. It holds 2 reactions and 6 genes.
The model assigns no subsystems; reactions are grouped by the KEGG pathway of their KEGG reaction, so a group may be only a fragment of its pathway. Arrows are two-way because the pipeline did not curate directions.

1. L-tyrosine:2-oxoglutarate aminotransferase (MNXR32524_i), EC 2.6.1.1, 2.6.1.5, 2.6.1.57, 2.6.1.9
   2-oxoglutarate + L-tyrosine zwitterion ⇌ 3-(4-hydroxyphenyl)pyruvate + L-glutamate  (intracellular)
   Genes: BC1001_0297 or BC1001_2635 or BC1001_3198 or BC1001_1137 or BC1001_3702 or MetaCyc_GI28_3770_MONOMER

2. L-Tyrosine:oxygen oxidoreductase (deaminating) (MNXR14134_i), EC 1.4.3.2
   H(+) + H2O + dioxygen + L-tyrosine zwitterion ⇌ H(+) + NH4(+) + 3-(4-hydroxyphenyl)pyruvate + hydrogen peroxide  (intracellular)
   Genes: BC1001_0297 or BC1001_1137 or BC1001_2635 or BC1001_3198 or BC1001_3702

Genes: BC1001_0297, BC1001_2635, BC1001_3198, BC1001_1137, BC1001_3702, MetaCyc_GI28_3770_MONOMER